Pathway: Pentose and glucuronate interconversions - Novosphingobium sp. ES2-1
KEGG pathway novo00040
Organism: Novosphingobium sp. ES2-1 (Prokaryotes > Bacteria > Alphaproteobacteria > Novosphingobium)
Genes are placed on KEGG's reference pathway by orthology. The organism may not use every step.
Only part of this genome's gene assignments is listed here.
Class: Metabolism > Carbohydrate metabolism

Glucuronate degradation, glucuronate => pyruvate + glyceraldehyde-3P (module M00061, complete in this genome)
1) D-Glucuronate <=> D-Fructuronate (R01482, EC 5.3.1.12). Catalysed by glucuronate isomerase: uxaC (IM701_16050), uxaC (IM701_17160).
2) D-Fructuronate <=> D-Mannonate. D-Mannonate + NAD+ <=> D-Fructuronate + NADH + H+ (R02454, EC 1.1.1.57). Catalysed by fructuronate reductase: IM701_16045, IM701_17155.
3) D-Mannonate <=> 2-Dehydro-3-deoxy-D-gluconate. D-Mannonate <=> 2-Dehydro-3-deoxy-D-gluconate + H2O (R05606, EC 4.2.1.8). Catalysed by mannonate dehydratase: manD (IM701_17170), manD (IM701_17215).
4) 2-Dehydro-3-deoxy-D-gluconate <=> 2-Dehydro-3-deoxy-6-phospho-D-gluconate. ATP + 2-Dehydro-3-deoxy-D-gluconate <=> ADP + 2-Dehydro-3-deoxy-6-phospho-D-gluconate (R01541, EC 2.7.1.45). Catalysed by 2-dehydro-3-deoxygluconokinase: IM701_16085, IM701_17225.
5) 2-Dehydro-3-deoxy-6-phospho-D-gluconate <=> Pyruvate + D-Glyceraldehyde 3-phosphate. 2-Dehydro-3-deoxy-6-phospho-D-gluconate <=> D-Glyceraldehyde 3-phosphate + Pyruvate (R05605, EC 4.1.2.14). Catalysed by 2-dehydro-3-deoxyphosphogluconate aldolase / (4S)-4-hydroxy-2-oxoglutarate aldolase: eda (IM701_05240).

Further reactions
  UDP-glucose <=> UDP-glucuronate. UDP-glucose + H2O + 2 NAD+ <=> UDP-glucuronate + 2 NADH + 2 H+ (R00286, EC 1.1.1.22). Catalysed by UDPglucose 6-dehydrogenase: IM701_00705, IM701_18200.
  beta-D-Glucuronoside => D-Glucuronate. H2O + beta-D-Glucuronoside <=> D-Glucuronate + Alcohol (R01478, EC 3.2.1.31). Catalysed by beta-glucuronidase: IM701_17190.
  Xylitol <=> D-Xylulose. Xylitol + NAD+ <=> D-Xylulose + NADH + H+ (R01896, EC 1.1.1.14). Catalysed by L-iditol 2-dehydrogenase: IM701_08370.
  D-Xylulose <=> D-Xylulose 5-phosphate. ATP + D-Xylulose <=> ADP + D-Xylulose 5-phosphate (R01639, EC 2.7.1.17). Catalysed by xylulokinase: xylB (IM701_16215).
  Pectin => Pectate. Pectin + n H2O <=> n Methanol + Pectate (R02362, EC 3.1.1.11). Catalysed by pectinesterase: IM701_16040.
  D-Glucose 1-phosphate => UDP-glucose. UTP + D-Glucose 1-phosphate <=> Diphosphate + UDP-glucose (R00289, EC 2.7.7.9). Catalysed by UTP--glucose-1-phosphate uridylyltransferase: galU (IM701_01270).
  D-Galacturonate <=> D-Tagaturonate (R01983, EC 5.3.1.12). Catalysed by glucuronate isomerase: uxaC.
  D-Altronate => 2-Dehydro-3-deoxy-D-gluconate. D-Altronate <=> 2-Dehydro-3-deoxy-D-gluconate + H2O (R01540, EC 4.2.1.7). Catalysed by altronate hydrolase: IM701_16105.
  L-Xylulose <=> L-Lyxose (R01906, EC 5.3.1.-). Catalysed by L-rhamnose isomerase / sugar isomerase: rhaI (IM701_09150).
  D-Xylose => D-Xylonolactone. D-Xylose + NAD+ <=> D-Xylonolactone + NADH + H+ (R01429, EC 1.1.1.175). Catalysed by D-xylose 1-dehydrogenase: IM701_16970.
  D-Xylonolactone <=> D-Xylonate. D-Xylonolactone + H2O <=> D-Xylonate (R02427, EC 3.1.1.110). Catalysed by xylono-1,5-lactonase: IM701_16965, IM701_19215.
  D-Xylonate <=> 2-Dehydro-3-deoxy-D-xylonate. D-Xylonate <=> 2-Dehydro-3-deoxy-D-xylonate + H2O (R02429, EC 4.2.1.82). Catalysed by xylonate dehydratase: IM701_16260.
  D-Xylose <=> D-Xylulose (R01432, EC 5.3.1.5). Catalysed by xylose isomerase: xylA (IM701_16210).
  2-Dehydro-3-deoxy-D-gluconate <=> (4S)-4,6-Dihydroxy-2,5-dioxohexanoate. 2-Dehydro-3-deoxy-D-gluconate + NAD+ <=> (4S)-4,6-Dihydroxy-2,5-dioxohexanoate + NADH + H+ (R01542, EC 1.1.1.127). Catalysed by 2-dehydro-3-deoxy-D-gluconate 5-dehydrogenase: kduD (IM701_16090).
  D-Ribulose 5-phosphate <=> D-Xylulose 5-phosphate (R01529, EC 5.1.3.1). Catalysed by ribulose-phosphate 3-epimerase: IM701_15130.

Modules complete in this genome
  Glucuronate degradation, glucuronate => pyruvate + glyceraldehyde-3P (M00061)
